# 2-Acyl-sn-glycero-3-phosphoethanolamine (N-C12:0) metabolism (SMP0710661)

Organism: Klebsiella pneumoniae 342
Category: Metabolite Pathway / Metabolic
Propagated by homology from SMP0653513

## Description
The metabolism of 1-Acyl-sn-glycero-3-phosphoethanolamine compounds represents a tightly coordinated sequence of biosynthetic and degradative processes that connect lipid metabolism with central carbon pathways such as glycolysis. The pathway typically begins with the formation of glycerol 3-phosphate, generated through the NADPH-dependent reduction of dihydroxyacetone phosphate (DHAP) by glycerol-3-phosphate dehydrogenase, linking the lipid pathway to glycolytic intermediates. This glycerol 3-phosphate then serves as a foundational scaffold for phospholipid biosynthesis. In the first acylation step, glycerol-3-phosphate acyltransferase transfers an acyl group from a corresponding acyl-CoA (such as lauroyl-, myristoyl-, or palmitoyl-CoA) to the sn-1 position, producing a lysophosphatidic acid (LysoPA) species. A second acyl chain, typically unsaturated, is added at the sn-2 position by 1-acylglycerol-3-phosphate O-acyltransferase, forming a fully acylated phosphatidic acid (PA). This PA is then activated by CDP-diglyceride synthetase using cytidine triphosphate (CTP) to yield CDP-diacylglycerol (CDP-DG), a key intermediate in the biosynthesis of phospholipids. Through the action of phosphatidylserine synthase, L-serine is incorporated to form phosphatidylserine (PS), which is subsequently decarboxylated by phosphatidylserine decarboxylase to produce phosphatidylethanolamine (PE). This PE can then undergo N-acylation of its ethanolamine headgroup, catalyzed by phospholipase A1, which transfers an additional acyl group (often saturated) from an acyl-CoA to form 1-Acyl-sn-glycero-3-phosphoethanolamine (N-acyl-PE). At this point, the N-acyl-PE molecule may function as a membrane-associated signaling or structural lipid. However, it can also be routed back into central metabolism. Glycerophosphoryl diester phosphodiesterase hydrolyzes the compound to yield 1-acyl-sn-glycerol 3-phosphate, ethanolamine, and a proton. The liberated ethanolamine is further catabolized by ethanolamine ammonia-lyase, which converts it into acetaldehyde and ammonia. Acetaldehyde is then oxidized by acetaldehyde dehydrogenase in the presence of NAD⁺ and Coenzyme A to form acetyl-CoA, a core metabolic intermediate that feeds directly into the TCA cycle or glycolysis via the acetyl-CoA.